One subsystem of SRR9206212.asm1 (Gibbons-Lab/2021_microbiome_course_data), a genome-scale metabolic model of an organism or community that the file does not name: 32 reactions and 60 genes.
The model file names no subsystems; reactions are grouped by the subsystem or pathway that their identifiers have in BiGG, VMH, KEGG or MetaCyc, so a group may be only a fragment of its pathway.

1. Alcohol dehydrogenase (ethanol, NADP), EC 1.1.1.1, 1.1.1.184, 1.1.1.2, 1.1.1.21, 1.1.1.71
   Ethanol + NADP+ <=> Acetaldehyde + H+ + NADPH  (cytosol)
   Genes: k79_126_3 or k79_155_8 or k79_296_4 or k79_359_52
   KEGG R00746; MetaNetX MNXR95726

2. Enolase, EC 4.2.1.11
   D-Glycerate 2-phosphate <=> H2O + Phosphoenolpyruvate  (cytosol)
   Genes: k79_473_16
   Rhea 10164, 10165; KEGG R00658; MetaNetX MNXR97932

3. Pyruvate kinase, EC 2.7.1.40
   ADP + H+ + Phosphoenolpyruvate => ATP + Pyruvate  (cytosol)
   Genes: k79_348_34 or k79_801_6 or k79_923_33
   Rhea 18157, 18158; KEGG R00200; MetaNetX MNXR103371

4. L-lactate dehydrogenase, EC 1.1.1.27
   L-Lactate + NAD+ <=> H+ + NADH + Pyruvate  (cytosol)
   Genes: k79_733_16 or k79_812_43 or k79_923_27 or k79_993_2 or (k79_733_16 and k79_993_2)
   Rhea 23444, 23445; KEGG R00703; MetaNetX MNXR101040

5. Pyruvate dehydrogenase, EC 1.2.1.51, 1.2.4.1, 1.8.1.4, 2.3.1.12
   CoA + NAD+ + Pyruvate => Acetyl-CoA + CO2 + NADH  (cytosol)
   Genes: k79_943_8 or (k79_175_4 and k79_943_6) or (k79_175_6 and k79_943_7) or (k79_175_6 and k79_943_8) or (k79_434_19 and k79_434_20) or (k79_434_20 and k79_943_8) or (k79_175_4 and k79_175_5 and k79_943_8) or (k79_175_4 and k79_175_6 and k79_175_7 and k79_943_6) or (k79_175_4 and k79_175_6 and k79_943_6 and k79_943_8) or (k79_434_19 and k79_434_20 and k79_434_21 and k79_434_22)
   Rhea 28042, 28043; KEGG R00209; MetaNetX MNXR102425

6. Pyruvate-ferredoxin oxidoreductase, EC 1.2.7.1, 1.2.7.11
   CoA + 2 Oxidized ferredoxin + Pyruvate => Acetyl-CoA + CO2 + 2 Reduced ferredoxin + H+  (cytosol)
   Genes: k79_1114_59
   KEGG R01196; MetaNetX MNXR103066

7. Phosphoenolpyruvate synthase, EC 2.7.9.2
   ATP + H2O + Pyruvate => AMP + 2 H+ + Phosphoenolpyruvate + Phosphate  (cytosol)
   Genes: k79_70_2
   Rhea 11364, 11365; KEGG R00199; MetaNetX MNXR103140

8. Glucose-1-phosphatase, EC 3.1.3.10
   D-Glucose 1-phosphate + H2O => D-Glucose + Phosphate  (cytosol)
   Genes: k79_1092_39
   Rhea 19933, 19934; KEGG R00304; MetaNetX MNXR99844

9. GalMr_2
   Alpha D-glucose <=> D-Glucose  (cytosol)
   Genes: k79_160_9

10. Hexokinase (D-glucose:ATP), EC 2.7.1.1, 2.7.1.2
   ATP + D-Glucose => ADP + D-Glucose 6-phosphate + H+  (cytosol)
   Genes: k79_649_16 or k79_961_47
   Rhea 17825, 17826; KEGG R00299; MetaNetX MNXR100612

11. Glucose-6-phosphate phosphatase, EC 3.1.3.58, 3.1.3.9
   D-Glucose 6-phosphate + H2O => D-Glucose + Phosphate  (cytosol)
   Genes: k79_1092_39 or k79_329_14 or k79_434_25
   Rhea 16689, 16690; KEGG R00303; MetaNetX MNXR99912

12. Glucose-6-phosphate isomerase, EC 5.3.1.9
   D-Glucose 6-phosphate <=> D-Fructose 6-phosphate  (cytosol)
   Genes: k79_40_4
   MetaNetX MNXR102535

13. Fructose 6-phosphate aldolase, EC 4.1.2
   D-Fructose 6-phosphate <=> Dihydroxyacetone + Glyceraldehyde 3-phosphate  (cytosol)
   Genes: k79_768_43
   Rhea 28002, 28003; MetaNetX MNXR99075

14. Fructose-bisphosphate aldolase, EC 4.1.2.13
   D-Fructose 1,6-bisphosphate <=> Dihydroxyacetone phosphate + Glyceraldehyde 3-phosphate  (cytosol)
   Genes: k79_1030_9 or k79_764_25
   Rhea 14729, 14730; KEGG R01068; MetaNetX MNXR99459

15. Triose-phosphate isomerase, EC 5.3.1.1
   Dihydroxyacetone phosphate <=> Glyceraldehyde 3-phosphate  (cytosol)
   Genes: k79_473_13 or k79_473_14
   Rhea 18585, 18586; KEGG R01015; MetaNetX MNXR104918

16. Glyceraldehyde-3-phosphate dehydrogenase, EC 1.2.1.12, 1.2.1.59
   Glyceraldehyde 3-phosphate + NAD+ + Phosphate <=> 3-Phospho-D-glyceroyl phosphate + H+ + NADH  (cytosol)
   Genes: k79_473_12 or k79_923_17
   Rhea 10300, 10301; KEGG R01061; MetaNetX MNXR100040

17. Glyceraldehyde-3-phosphate dehydrogenase (NAD(P)+) (phosphorylating), EC 1.2.1.13, 1.2.1.59
   3-Phospho-D-glyceroyl phosphate + H+ + NADPH => Glyceraldehyde 3-phosphate + NADP+ + Phosphate  (cytosol)
   Genes: k79_121_18 or k79_473_12 or k79_923_17
   Rhea 10296, 10297; KEGG R01063; MetaNetX MNXR100041

18. GD3P2
   Glyceraldehyde 3-phosphate + H2O + NADP+ => 3-Phospho-D-glycerate + 2 H+ + NADPH  (cytosol)
   Genes: k79_990_13

19. Phosphoglycerate kinase, EC 2.7.2.3
   3-Phospho-D-glycerate + ATP <=> 3-Phospho-D-glyceroyl phosphate + ADP  (cytosol)
   Genes: k79_473_13
   Rhea 14801, 14802; KEGG R01512; MetaNetX MNXR102538

20. Phosphoglycerate mutase, EC 5.4.2.1, 5.4.2.11, 5.4.2.12
   D-Glycerate 2-phosphate <=> 3-Phospho-D-glycerate  (cytosol)
   Genes: k79_147_3 or k79_153_8 or k79_264_3 or k79_265_2 or k79_473_15 or k79_661_8
   Rhea 15901, 15902; KEGG R01518; MetaNetX MNXR102547

21. Glucose 6 phosphate isomerase, EC 5.3.1.9
   Beta D glucose 6 phosphate <=> D-Fructose 6-phosphate  (cytosol)
   Genes: k79_40_4
   KEGG R03321; MetaNetX MNXR99910

22. Phosphofructokinase, EC 2.7.1.11
   ATP + D-Fructose 6-phosphate => ADP + D-Fructose 1,6-bisphosphate + H+  (cytosol)
   Genes: k79_923_34
   Rhea 16109, 16110; MetaNetX MNXR102507

23. Fructose-bisphosphatase, EC 3.1.3.11
   D-Fructose 1,6-bisphosphate + H2O => D-Fructose 6-phosphate + Phosphate  (cytosol)
   Genes: k79_1092_39 or k79_434_7 or k79_764_27
   Rhea 11064, 11065; MetaNetX MNXR99465

24. Glucose-6-phosphateisomerase,glycosome
   Alpha-D-glucose 6 phosphate <=> D-Fructose 6-phosphate  (cytosol)
   Genes: k79_40_4

25. Glucose-1-phosphatase, EC 3.1.3.10
   D-Glucose 1-phosphate + H2O => D-Glucose + Phosphate  (periplasm)
   Genes: k79_401_68
   Rhea 19933, 19934; KEGG R00304; MetaNetX MNXR99844

26. Glycine-cleavage complex, EC 1.8.1.4
   Dihydrolipolprotein H2S2X + NAD+ => H+ + Lipoylprotein S2X + NADH  (cytosol)
   Genes: k79_175_7 or k79_943_8 or (k79_175_7 and k79_943_8) or (k79_812_33 and k79_943_72 and k79_943_73 and k79_943_8)
   KEGG R03815; MetaNetX MNXR100069

27. Glucose-1-phosphate adenylyltransferase, EC 2.7.7.27
   ATP + D-Glucose 1-phosphate + H+ => ADPglucose + Diphosphate  (cytosol)
   Genes: k79_330_5 or k79_993_6 or k79_993_7
   Rhea 12120, 12121; KEGG R00948; MetaNetX MNXR100243

28. Glucokinase/hexokinase (glc-A)
   ATP + Alpha D-glucose => ADP + Alpha-D-glucose 6 phosphate + H+  (cytosol)
   Genes: k79_649_16

29. Phosphoglucomutase, EC 5.4.2.2, 5.4.2.5
   D-Glucose 1-phosphate <=> Alpha-D-glucose 6 phosphate  (cytosol)
   Genes: k79_40_25
   Rhea 23536, 23537; KEGG R00959; MetaNetX MNXR102528

30. Phosphoenolpyruvate carboxykinase (GTP), EC 4.1.1.32
   GTP + Oxaloacetate => CO2 + GDP + Phosphoenolpyruvate  (cytosol)
   Genes: k79_993_108
   Rhea 10388, 10389; KEGG R00431; MetaNetX MNXR102487

31. 1,4-alpha-glucan branching enzyme (glycogen -> bglycogen), EC 2.4.1.18
   Glycogen C6H10O5 => Branching glycogen  (cytosol)
   Genes: k79_993_5
   MetaNetX MNXR100155

32. Glycogen debranching enzyme (bglycogen -> glycogen), EC 2.4.1.18
   Branching glycogen => Glycogen C6H10O5  (cytosol)
   MetaNetX MNXR100155

Genes: k79_126_3, k79_155_8, k79_296_4, k79_359_52, k79_473_16, k79_768_43, k79_1030_9, k79_764_25, k79_1092_39, k79_434_7, k79_764_27, k79_401_68, k79_40_4, k79_329_14, k79_434_25, k79_473_12, k79_923_17, k79_121_18, k79_175_7, k79_943_8, k79_812_33, k79_943_72, k79_943_73, k79_990_13, k79_993_5, k79_330_5, k79_993_6, k79_993_7, k79_649_16, k79_160_9, k79_961_47, k79_733_16, k79_812_43, k79_923_27, k79_993_2, k79_175_4, k79_943_6, k79_175_6, k79_943_7, k79_434_19, k79_434_20, k79_175_5, k79_434_21, k79_434_22, k79_993_108, k79_923_34, k79_40_25, k79_473_13, k79_147_3, k79_153_8, k79_264_3, k79_265_2, k79_473_15, k79_661_8, k79_1114_59, k79_70_2, k79_348_34, k79_801_6, k79_923_33, k79_473_14

Subsystem: Glycolysis / Gluconeogenesis